A KEGG organism pathway
Organism: Acetobacter pasteurianus IFO 3283-01 (Prokaryotes > Bacteria > Alphaproteobacteria > Acetobacter)
Derived from the reference map by orthology, which does not show that the pathway is active here.

## Reaction sequence 1
1) Sulfate <=> Adenylyl sulfate. ATP + Sulfate <=> Diphosphate + Adenylyl sulfate (R00529, EC 2.7.7.4). Catalysed by bifunctional enzyme CysN/CysC: APA01_11630; sulfate adenylyltransferase subunit 2: APA01_11620.
2) Adenylyl sulfate => 3'-Phosphoadenylyl sulfate. ATP + Adenylyl sulfate <=> ADP + 3'-Phosphoadenylyl sulfate (R00509, EC 2.7.1.25). Catalysed by bifunctional enzyme CysN/CysC: APA01_11630.
3) 3'-Phosphoadenylyl sulfate => Sulfite. Thioredoxin + 3'-Phosphoadenylyl sulfate <=> Thioredoxin disulfide + Sulfite + Adenosine 3',5'-bisphosphate (R02021, EC 1.8.4.8). Catalysed by phosphoadenosine phosphosulfate reductase: APA01_11610.
4) Sulfite <=> Hydrogen sulfide. Hydrogen sulfide + 3 NADP+ + 3 H2O <=> Sulfite + 3 NADPH + 3 H+ (R00858, EC 1.8.1.2). Catalysed by sulfite reductase (NADPH) flavoprotein alpha-component: APA01_42070; sulfite reductase (NADPH) hemoprotein beta-component: APA01_11650.

## Reaction sequence 2
1) L-Serine => O-Acetyl-L-serine. L-Serine + Acetyl-CoA <=> O-Acetyl-L-serine + CoA (R00586, EC 2.3.1.30). Catalysed by serine O-acetyltransferase: APA01_17720.
2) O-Acetyl-L-serine + Hydrogen sulfide => L-Cysteine. O-Acetyl-L-serine + Hydrogen sulfide <=> L-Cysteine + Acetate (R00897, EC 2.5.1.47). Catalysed by cysteine synthase: APA01_07480, APA01_22700.

## Further reactions
- 3'-Phosphoadenylyl sulfate => Adenylyl sulfate. 3'-Phosphoadenylyl sulfate + H2O <=> Adenylyl sulfate + Orthophosphate (R00508, EC 3.1.3.7). Catalysed by 3'(2'), 5'-bisphosphate nucleotidase: APA01_07200.
- O-Succinyl-L-homoserine + Hydrogen sulfide => Succinate + L-Homocysteine. O-Succinyl-L-homoserine + Hydrogen sulfide <=> L-Homocysteine + Succinate (R01288, EC 2.5.1.-). Catalysed by O-succinylhomoserine sulfhydrylase: APA01_18390.
- Hydrogen sulfide => Polysulfide. n Hydrogen sulfide + n Quinone <=> Polysulfide + n Hydroquinone (R10152, EC 1.8.5.4). Catalysed by sulfide:quinone oxidoreductase: APA01_18520.
- Thiosulfate => Sulfite. Thiosulfate + Cyanide ion <=> Sulfite + Thiocyanate (R01931, EC 2.8.1.1). Catalysed by thiosulfate/3-mercaptopyruvate sulfurtransferase: APA01_03780, APA01_11940.
- L-Homoserine => O-Succinyl-L-homoserine. Succinyl-CoA + L-Homoserine <=> CoA + O-Succinyl-L-homoserine (R01777, EC 2.3.1.46). Catalysed by homoserine O-acetyltransferase/O-succinyltransferase: APA01_06370.
- Taurine => Sulfite. Taurine + 2-Oxoglutarate + Oxygen <=> Sulfite + Aminoacetaldehyde + Succinate + CO2 (R05320, EC 1.14.11.17). Catalysed by taurine dioxygenase: APA01_13710.
- Alkanesulfonate => Sulfite. Alkanesulfonate + Reduced FMN + Oxygen <=> Aldehyde + FMN + Sulfite + H2O (R07210, EC 1.14.14.5). Catalysed by alkanesulfonate monooxygenase: APA01_14160.
- Methanesulfonic acid => Sulfite. Methanesulfonic acid + Reduced FMN + Oxygen <=> FMN + Sulfite + H2O + Formaldehyde (R10206, EC 1.14.14.34, 1.14.14.5). Catalysed by alkanesulfonate monooxygenase: APA01_14160.

## Other genes on the map
- APA01_01350: thiosulphate-binding protein [K23163]
- cysT (APA01_01300): sulfate transporter permease protein CysT [K02046]
- cysW (APA01_01290): sulfate transporter permease protein CysW [K02047]
- cysA (APA01_01280): sulfate transporter ATP-binding protein CysA [K02045; EC 7.3.2.3]
- APA01_09570: nitrate/sulfonate/bicarbonate transporter substrate-binding periplasmic protein [K15553]
- APA01_13670: aliphatic sulphonate transporter substrate-binding periplasmic protein [K15553]
- APA01_09580: nitrate/sulfonate/bicarbonate transporter permease protein [K15554]
- APA01_13690: aliphatic sulfonates transporter permease protein [K15554]
- APA01_09590: nitrate/sulfonate/bicarbonate transporter ATP-binding protein [K15555; EC 7.6.2.14]
- APA01_13680: aliphatic sulfonates transporter ATP-binding protein [K15555; EC 7.6.2.14]

This pathway is Sulfur metabolism - Acetobacter pasteurianus IFO 3283-01.
KEGG pathway apt00920
Class: Metabolism > Energy metabolism

## Modules complete in this genome
- Cysteine biosynthesis, serine => cysteine (M00021)
- Assimilatory sulfate reduction, sulfate => H2S (M00176)
